Cysteine and methionine metabolism in Aliivibrio fischeri ES114
Subsystem of KBase model GCF_000011805.1, a genome-scale metabolic model of Aliivibrio fischeri ES114. It holds 12 reactions and 11 genes.
The model file names no subsystems; reactions are grouped by the subsystem or pathway that their identifiers have in BiGG, VMH, KEGG or MetaCyc, so a group may be only a fragment of its pathway.

1. acetyl-CoA:L-serine O-acetyltransferase, EC 2.3.1.30
   Acetyl-CoA + L-Serine -> CoA + O-Acetyl-L-serine  (cytosol)
   Genes: cysE
   KEGG R00586

2. O3-acetyl-L-serine:hydrogen-sulfide 2-amino-2-carboxyethyltransferase, EC 2.5.1.47, 2.5.1.65
   H2S + O-Acetyl-L-serine -> Acetate + L-Cysteine  (cytosol)
   Genes: cysK
   KEGG R00897

3. O-Acetyl-L-homoserine succinate-lyase (adding cysteine), EC 2.5.1.48
   L-Cysteine + O-Acetyl-L-homoserine <-> Acetate + H+ + Cystathionine  (cytosol)
   Genes: VF_RS11775
   KEGG R03217

4. L-Cysteine hydrogen-sulfide-lyase (deaminating; pyruvate-forming), EC 4.1.99.1, 4.4.1.1, 4.4.1.28
   H2O + L-Cysteine -> NH3 + Pyruvate + H+ + H2S  (cytosol)
   Genes: VF_RS06150
   KEGG R00782

5. Methylthioadenosine methylthioribohydrolase, EC 3.2.2.16, 3.2.2.9
   H2O + 5-Methylthioadenosine <-> Adenine + 5-Methylthio-D-ribose  (cytosol)
   Genes: mtnN
   KEGG R01401

6. S-Adenosyl-L-homocysteine homocysteinylribohydrolase, EC 3.2.2.9
   H2O + S-Adenosyl-homocysteine <-> Adenine + S-Ribosylhomocysteine  (cytosol)
   Genes: mtnN
   KEGG R00194

7. 5-Methyltetrahydropteroyltri-L-glutamate:L-homocysteine S-methyltransferase, EC 2.1.1.14
   Homocysteine + 5-Methyltetrahydropteroyltri-L-glutamate <-> L-Methionine + Tetrahydropteroyltri-L-glutamate  (cytosol)
   Genes: metE
   KEGG R04405

8. ATP:L-methionine S-adenosyltransferase, EC 2.5.1.6
   H2O + ATP + L-Methionine -> Phosphate + PPi + S-Adenosyl-L-methionine + H+  (cytosol)
   Genes: metK
   KEGG R00177

9. L-methionine:oxidized-thioredoxin S-oxidoreductase, EC 1.8.4.13, 1.8.4.14
   H2O + L-Methionine + trdox <-> L-Methionine S-oxide + trdrd  (cytosol)
   Genes: msrB and msrA
   KEGG R02025

10. 5-Methyltetrahydrofolate:L-homocysteine S-methyltransferase, EC 2.1.1.13
   Homocysteine + 5-Methyltetrahydrofolate <-> L-Methionine + Tetrahydrofolate  (cytosol)
   Genes: metH
   KEGG R00946

11. Succinyl-CoA:L-homoserine O-succinyltransferase, EC 2.3.1.46
   Succinyl-CoA + L-Homoserine -> CoA + O-Succinyl-L-homoserine  (cytosol)
   Genes: metA
   KEGG R01777

12. O-Succinyl-L-homoserine succinate-lyase (deaminating; 2-oxobutanoate-forming), EC 2.5.1.48, 4.3.1.-
   H2O + O-Succinyl-L-homoserine -> NH3 + Succinate + H+ + 2-Oxobutyrate  (cytosol)
   Genes: VF_RS11775
   KEGG R00999

Genes: cysE, mtnN, cysK, metE, VF_RS06150, metK, VF_RS11775, msrB, msrA, metH, metA